One subsystem of AGORA2 Bacillus cereus VD140, a genome-scale metabolic model of Bacillus cereus VD140, version 2.01: 203 reactions and 84 genes (part 1 of 2).

reaction | equation | compartment | EC | gene rule | PMID
1,3-propanediol dehydrogenase, reversible | 3-Hydroxypropanal + H+ + NADH ⇌ Propane-1,3-diol + NAD+ | cytosol | 1.1.1.202 | WP_016117727.1 or WP_016117727.1 | -
14-methyl-hexa-decanoyl-ACP[acyl-carrier-protein] transferase | 14-methyl-hexa-decanoyl-ACP + CoA ⇌ acyl carrier protein + fa12coa,Anteiso-C17:0 CoA Anteisoheptadecanoyl-CoA | cytosol | 2.3.1.180 | WP_016118545.1 or IIY_RS19380 | -
2-methylbutanoyl-CoA[acyl-carrier-protein] transferase | 2-methylbutanoyl-CoA(4-) + acyl carrier protein ⇌ 2-methylbutanoyl-ACP,2-methylbutyryl-ACP + CoA | cytosol | 2.3.1.180 | WP_016118545.1 or IIY_RS19380 | -
12-methyl-tetra-decanoyl-ACP[acyl-carrier-protein] transferase | 12-methyl-tetra-decanoyl-ACP + CoA ⇌ acyl carrier protein + fa4coa,Anteiso-C15:0 CoA Anteisopentadecanoyl-CoA | cytosol | 2.3.1.180 | IIY_RS19380 or WP_016118545.1 | -
2-methylpropionyl-CoA[acyl-carrier-protein] transferase | acyl carrier protein + isobutyryl-CoA(4-) ⇌ 2-methylpropionyl-ACP,isobutyryl-ACP + CoA | cytosol | 2.3.1.180 | IIY_RS19380 or WP_016118545.1 | -
14-methyl-pentadecanoyl-ACP[acyl-carrier-protein] transferase | 14-methyl-pentadecanoyl-ACP + CoA ⇌ acyl carrier protein + fa6coa,Iso-C16:0 CoA Isohexadecanoyl-CoA | cytosol | 2.3.1.180 | WP_016118545.1 or IIY_RS19380 | -
15-methyl-hexa-decanoyl-ACP[acyl-carrier-protein] transferase | 15-methyl-hexa-decanoyl-ACP + CoA ⇌ acyl carrier protein + fa11coa, Iso-C17:0 CoA Isoheptadecanoyl-CoA | cytosol | 2.3.1.180 | IIY_RS19380 or WP_016118545.1 | -
13-methyl-tetra-decanoyl-ACP[acyl-carrier-protein] transferase | 13-methyl-tetra-decanoyl-ACP + CoA ⇌ acyl carrier protein + fa3coa,Iso-C15:0 CoA Isopentadecanoyl-CoA | cytosol | 2.3.1.180 | WP_016118545.1 or IIY_RS19380 | -
12-methyl-tridecanoyl-ACP[acyl-carrier-protein] transferase | 12-methyl-tridecanoyl-ACP + CoA ⇌ acyl carrier protein + fa1coa,Iso-C14:0 CoA Isotetradecanoyl-CoA | cytosol | 2.3.1.180 | WP_016118545.1 or IIY_RS19380 | -
3-methylbutanoyl-CoA[acyl-carrier-protein] transferase | acyl carrier protein + Isovaleryl-CoA ⇌ 3-methylbutanoyl-ACP,isovaleryl-ACP + CoA | cytosol | 2.3.1.180 | IIY_RS19380 or WP_016118545.1 | -
hexadecanoyl-ACP[acyl-carrier-protein] transferase | CoA + Palmitoyl-ACP (n-C16:0ACP) ⇌ acyl carrier protein + Palmitoyl-CoA (n-C16:0CoA) | cytosol | 2.3.1.180 | WP_016118545.1 or IIY_RS19380 | -
stearyl-ACP[acyl-carrier-protein] transferase | CoA + Octadecanoyl-ACP (n-C18:0ACP) ⇌ acyl carrier protein + Stearoyl-CoA (n-C18:0CoA) | cytosol | 2.3.1.180 | IIY_RS19380 or WP_016118545.1 | -
tetradecanoyl-ACP[acyl-carrier-protein] transferase | CoA + Myristoyl-ACP (n-C14:0ACP) ⇌ acyl carrier protein + Tetradecanoyl-CoA (n-C14:0CoA) | cytosol | 2.3.1.180 | IIY_RS19380 or WP_016118545.1 | -
myristoyl-1-acylglycerol-3-phosphate O-acyltransferase | 1-tetradecanoyl-sn-glycerol 3-phosphate + Tetradecanoyl-CoA (n-C14:0CoA) → CoA + 1,2-ditetradecanoyl-sn-glycerol 3-phosphate | cytosol | 2.3.1.51 | IIY_RS09520 or IIY_RS28550 or WP_000616577.1 or WP_000277767.1 | -
CDP-diacylglycerol synthetase (n-C14:0) | CTP + H+ + 1,2-ditetradecanoyl-sn-glycerol 3-phosphate → CDP-1,2-ditetradecanoylglycerol + Diphosphate | cytosol | 2.7.7.41 | IIY_RS19230 or WP_000813592.1 | -
Phosphatidylglycerol synthase (n-C14:0) | CDP-1,2-ditetradecanoylglycerol + Glycerol 3-phosphate → CMP + H+ + Phosphatidylglycerophosphate (ditetradecanoyl, n-C14:0) | cytosol | 2.7.8.5 | WP_001052967.1 or IIY_RS18915 | -
phosphatidylglycerol phosphate phosphatase (n-C14:0) | H2O + Phosphatidylglycerophosphate (ditetradecanoyl, n-C14:0) → Phosphatidylglycerol (ditetradecanoyl, n-C14:0) + phosphate | cytosol | 3.1.3.27 | WP_000665094.1 or (IIY_RS05240 or IIY_RS09845 or IIY_RS24010) | -
myristoyl-cardiolipin synthase | 2 Phosphatidylglycerol (ditetradecanoyl, n-C14:0) ⇌ cardiolipin (tetratetradecanoyl, n-C14:0) + Glycerol | cytosol | 2.7.8.- | IIY_RS08615 or IIY_RS15730 or IIY_RS01595 or IIY_RS26905 or IIY_RS04795 or IIY_RS07500 | -
palmitoyl-cardiolipin synthase | 2 Phosphatidylglycerol (dihexadecanoyl, n-C16:0) ⇌ cardiolipin (tetrahexadecanoyl, n-C16:0) + Glycerol | cytosol | 2.7.8.- | IIY_RS01595 or IIY_RS15730 or IIY_RS08615 or IIY_RS26905 or IIY_RS04795 or IIY_RS07500 | -
stearoyl-cardiolipin synthase | 2 Phosphatidylglycerol (dioctadecanoyl, n-C18:0) ⇌ cardiolipin (tetraoctadecanoyl, n-C18:0) + Glycerol | cytosol | 2.7.8.- | IIY_RS26905 or IIY_RS07500 or IIY_RS04795 or IIY_RS15730 or IIY_RS01595 or IIY_RS08615 | -
anteisopentadecanoyl-cardiolipin synthase | 2 Phosphatidylglycerol (12-methyl-tetradecanoyl, anteiso-C15) ⇌ cardiolipin (12-methyl-tetradecanoyl, anteiso-C15) + Glycerol | cytosol | 2.7.8.- | IIY_RS26905 or IIY_RS04795 or IIY_RS07500 or IIY_RS08615 or IIY_RS15730 or IIY_RS01595 | -
anteisoheptadecanoyl-cardiolipin synthase | 2 Phosphatidylglycerol (14-methyl-hexadecanoyl, anteiso-C17) ⇌ cardiolipin (14-methyl-hexadecanoyl, anteiso-C17) + Glycerol | cytosol | 2.7.8.- | IIY_RS07500 or IIY_RS04795 or IIY_RS26905 or IIY_RS08615 or IIY_RS15730 or IIY_RS01595 | -
isotetradecanoyl-cardiolipin synthase | 2 Phosphatidylglycerol (12-methyltridecanoyl, iso-C14) ⇌ cardiolipin (12-methyl-tridecanoyl, iso-C14) + Glycerol | cytosol | 2.7.8.- | IIY_RS26905 or IIY_RS04795 or IIY_RS07500 or IIY_RS15730 or IIY_RS01595 or IIY_RS08615 | -
isopentadecanoyl-cardiolipin synthase | 2 Phosphatidylglycerol (13-methyltetradecanoyl, iso-C15) ⇌ cardiolipin (13-methyl-tetradecanoyl, iso-C15) + Glycerol | cytosol | 2.7.8.- | IIY_RS08615 or IIY_RS15730 or IIY_RS01595 or IIY_RS26905 or IIY_RS04795 or IIY_RS07500 | -
isohexadecanoyl-cardiolipin synthase | 2 Phosphatidylglycerol (14-methylpentadecanoyl, iso-C16) ⇌ cardiolipin (14-methyl-pentadecanoyl, iso-C16) + Glycerol | cytosol | 2.7.8.- | IIY_RS15730 or IIY_RS01595 or IIY_RS08615 or IIY_RS26905 or IIY_RS07500 or IIY_RS04795 | -
isoheptadecanoyl-cardiolipin synthase | 2 Phosphatidylglycerol (15-methyl-hexadecanoyl, iso-C17) ⇌ cardiolipin (15-methyl-hexadecanoyl, iso-C17) + Glycerol | cytosol | 2.7.8.- | IIY_RS26905 or IIY_RS07500 or IIY_RS04795 or IIY_RS15730 or IIY_RS08615 or IIY_RS01595 | -
Glycerol Kinase | ATP + Glycerol → ADP + Glycerol 3-phosphate + H+ | cytosol | 2.7.1.30 | WP_000760011.1 or IIY_RS04035 | -
glycerol-3-phosphate acyltransferase (C12:0) | Dodecanoyl-ACP (n-C12:0ACP) + Glycerol 3-phosphate → 1-acyl-sn-glycerol 3-phosphate(2-) + acyl carrier protein | cytosol | 2.3.1.15 | (WP_000258974.1 or WP_016117915.1) or (IIY_RS17985 and IIY_RS19385) | -
1-tetradecanoyl-sn-glycerol 3-phosphate O-acyltransferase (n-C12:0) | 1-acyl-sn-glycerol 3-phosphate(2-) + Dodecanoyl-ACP (n-C12:0ACP) → acyl carrier protein + 1,2-didodecanoyl-sn-glycerol 3-phosphate | cytosol | 2.3.1.51 | IIY_RS28550 or WP_000616577.1 or IIY_RS09520 or WP_000277767.1 | -
CDP-diacylglycerol synthetase (n-C12:0) | CTP + H+ + 1,2-didodecanoyl-sn-glycerol 3-phosphate → CDP-1,2-didodecanoylglycerol + Diphosphate | cytosol | 2.7.7.41 | IIY_RS19230 or WP_000813592.1 | -
Phosphatidylglycerol synthase (n-C12:0) | CDP-1,2-didodecanoylglycerol + Glycerol 3-phosphate → CMP + H+ + Phosphatidylglycerophosphate (didodecanoyl, n-C12:0) | cytosol | 2.7.8.5 | WP_001052967.1 or IIY_RS18915 | -
phosphatidylglycerol phosphate phosphatase (n-C14:0) | H2O + Phosphatidylglycerophosphate (didodecanoyl, n-C12:0) → Phosphatidylglycerol (didodecanoyl, n-C12:0) + phosphate | cytosol | 3.1.3.27 | WP_000665094.1 or (IIY_RS09845 or IIY_RS24010 or IIY_RS05240) | -
Phosphatidylserine syntase (n-C12:0) | CDP-1,2-didodecanoylglycerol + L-serine → CMP + H+ + phosphatidylserine (didodecanoyl, n-C12:0) | cytosol | 2.7.8.8 | IIY_RS17410 or IIY_RS05885 or WP_000483083.1 or WP_000285418.1 or WP_033693865.1 or IIY_RS03705 | -
Phosphatidylserine decarboxylase (n-C12:0) | H+ + phosphatidylserine (didodecanoyl, n-C12:0) → CO2 + phosphatidylethanolamine (didodecanoyl, n-C12:0) | cytosol | 4.1.1.65 | IIY_RS21875 | -
Lysophospholipase L1 (2-acylglycerophosphotidate, n-C12:0) | 1-acyl-sn-glycerol 3-phosphate(2-) + H2O → laurate + Glycerol 3-phosphate + H+ | cytosol | 3.1.1.5 | IIY_RS07770 or IIY_RS24000 | -
glycerol-3-phosphate acyltransferase (C14:0) | Glycerol 3-phosphate + Myristoyl-ACP (n-C14:0ACP) → 1-tetradecanoyl-sn-glycerol 3-phosphate + acyl carrier protein | cytosol | 2.3.1.15 | (WP_016117915.1 or WP_000258974.1) or (IIY_RS19385 and IIY_RS17985) | -
1-tetradecanoyl-sn-glycerol 3-phosphate O-acyltransferase (n-C14:0) | 1-tetradecanoyl-sn-glycerol 3-phosphate + Myristoyl-ACP (n-C14:0ACP) → acyl carrier protein + 1,2-ditetradecanoyl-sn-glycerol 3-phosphate | cytosol | 2.3.1.51 | IIY_RS09520 or IIY_RS28550 or WP_000616577.1 or WP_000277767.1 | -
Lysophospholipase L1 (2-acylglycerophosphotidate, n-C14:0) | 1-tetradecanoyl-sn-glycerol 3-phosphate + H2O → Glycerol 3-phosphate + H+ + tetradecanoate (n-C14:0) | cytosol | 3.1.1.5 | IIY_RS07770 or IIY_RS24000 | -
glycerol-3-phosphate acyltransferase (C14:1) | Glycerol 3-phosphate + cis-tetradec-7-enoyl-[acyl-carrier protein] (n-C14:1) → 1-tetradec-7-enoyl-sn-glycerol 3-phosphate + acyl carrier protein | cytosol | 2.3.1.15 | (WP_016117915.1 or WP_000258974.1) or (IIY_RS19385 and IIY_RS17985) | -
1-tetradec-7-enoyl-sn-glycerol 3-phosphate O-acyltransferase (n-C14:1) | 1-tetradec-7-enoyl-sn-glycerol 3-phosphate + cis-tetradec-7-enoyl-[acyl-carrier protein] (n-C14:1) → acyl carrier protein + 1,2-ditetradec-7-enoyl-sn-glycerol 3-phosphate | cytosol | 2.3.1.51 | WP_000277767.1 or WP_000616577.1 or IIY_RS28550 or IIY_RS09520 | -
CDP-diacylglycerol synthetase (n-C14:1) | CTP + H+ + 1,2-ditetradec-7-enoyl-sn-glycerol 3-phosphate → CDP-1,2-ditetradec-7-enoylglycerol + Diphosphate | cytosol | 2.7.7.41 | WP_000813592.1 or IIY_RS19230 | -
Phosphatidylglycerol synthase (n-C14:1) | CDP-1,2-ditetradec-7-enoylglycerol + Glycerol 3-phosphate → CMP + H+ + Phosphatidylglycerophosphate (ditetradec-7-enoyl, n-C14:1) | cytosol | 2.7.8.5 | IIY_RS18915 or WP_001052967.1 | -
phosphatidylglycerol phosphate phosphatase (n-C14:1) | H2O + Phosphatidylglycerophosphate (ditetradec-7-enoyl, n-C14:1) → Phosphatidylglycerol (ditetradec-7-enoyl, n-C14:1) + phosphate | cytosol | 3.1.3.27 | WP_000665094.1 or (IIY_RS05240 or IIY_RS09845 or IIY_RS24010) | -
Phosphatidylserine syntase (n-C14:1) | CDP-1,2-ditetradec-7-enoylglycerol + L-serine → CMP + H+ + phosphatidylserine (ditetradec-7-enoyl, n-C14:1) | cytosol | 2.7.8.8 | WP_000285418.1 or WP_000483083.1 or IIY_RS03705 or WP_033693865.1 or IIY_RS05885 or IIY_RS17410 | -
Phosphatidylserine decarboxylase (n-C14:1) | H+ + phosphatidylserine (ditetradec-7-enoyl, n-C14:1) → CO2 + phosphatidylethanolamine (ditetradec-7-enoyl, n-C14:1) | cytosol | 4.1.1.65 | IIY_RS21875 | -
Lysophospholipase L1 (2-acylglycerophosphotidate, n-C14:1) | 1-tetradec-7-enoyl-sn-glycerol 3-phosphate + H2O → Glycerol 3-phosphate + H+ + tetradecenoate (n-C14:1) | cytosol | 3.1.1.5 | IIY_RS07770 or IIY_RS24000 | -
glycerol-3-phosphate acyltransferase (C16:0) | Glycerol 3-phosphate + Palmitoyl-ACP (n-C16:0ACP) → 1-hexadecanoyl-sn-glycerol 3-phosphate + acyl carrier protein | cytosol | 2.3.1.15 | (WP_000258974.1 or WP_016117915.1) or (IIY_RS19385 and IIY_RS17985) | -
palmitoyl-1-acylglycerol-3-phosphate O-acyltransferase | 1-hexadecanoyl-sn-glycerol 3-phosphate + Palmitoyl-CoA (n-C16:0CoA) → CoA + 1,2-dihexadecanoyl-sn-glycerol 3-phosphate | cytosol | 2.3.1.51 | WP_000277767.1 or WP_000616577.1 or IIY_RS28550 or IIY_RS09520 | -
CDP-diacylglycerol synthetase (n-C16:0) | CTP + H+ + 1,2-dihexadecanoyl-sn-glycerol 3-phosphate → CDP-1,2-dihexadecanoylglycerol + Diphosphate | cytosol | 2.7.7.41 | WP_000813592.1 or IIY_RS19230 | -
Phosphatidylglycerol synthase (n-C16:0) | CDP-1,2-dihexadecanoylglycerol + Glycerol 3-phosphate → CMP + H+ + Phosphatidylglycerophosphate (dihexadecanoyl, n-C16:0) | cytosol | 2.7.8.5 | IIY_RS18915 or WP_001052967.1 | -
phosphatidylglycerol phosphate phosphatase (n-C16:0) | H2O + Phosphatidylglycerophosphate (dihexadecanoyl, n-C16:0) → Phosphatidylglycerol (dihexadecanoyl, n-C16:0) + phosphate | cytosol | 3.1.3.27 | WP_000665094.1 or (IIY_RS05240 or IIY_RS09845 or IIY_RS24010) | -
Phosphatidylserine syntase (n-C16:0) | CDP-1,2-dihexadecanoylglycerol + L-serine → CMP + H+ + phosphatidylserine (dihexadecanoyl, n-C16:0) | cytosol | 2.7.8.8 | IIY_RS17410 or IIY_RS05885 or WP_000285418.1 or WP_000483083.1 or WP_033693865.1 or IIY_RS03705 | -
Phosphatidylserine decarboxylase (n-C16:0) | H+ + phosphatidylserine (dihexadecanoyl, n-C16:0) → CO2 + phosphatidylethanolamine (dihexadecanoyl, n-C16:0) | cytosol | 4.1.1.65 | IIY_RS21875 | -
1-hexadecanoyl-sn-glycerol 3-phosphate O-acyltransferase (n-C16:0) | 1-hexadecanoyl-sn-glycerol 3-phosphate + Palmitoyl-ACP (n-C16:0ACP) → acyl carrier protein + 1,2-dihexadecanoyl-sn-glycerol 3-phosphate | cytosol | 2.3.1.51 | WP_000277767.1 or IIY_RS09520 or WP_000616577.1 or IIY_RS28550 | -
Lysophospholipase L1 (2-acylglycerophosphotidate, n-C16:0) | 1-hexadecanoyl-sn-glycerol 3-phosphate + H2O → Glycerol 3-phosphate + H+ + Hexadecanoate (n-C16:0) | cytosol | 3.1.1.5 | IIY_RS24000 or IIY_RS07770 | -
glycerol-3-phosphate acyltransferase (C16:1) | Glycerol 3-phosphate + cis-hexadec-9-enoyl-[acyl-carrier protein] (n-C16:1) → 1-hexadec-9-enoyl-sn-glycerol 3-phosphate + acyl carrier protein | cytosol | 2.3.1.15 | (WP_016117915.1 or WP_000258974.1) or (IIY_RS19385 and IIY_RS17985) | -
1-hexadec-7-enoyl-sn-glycerol 3-phosphate O-acyltransferase (n-C16:1) | 1-hexadec-9-enoyl-sn-glycerol 3-phosphate + cis-hexadec-9-enoyl-[acyl-carrier protein] (n-C16:1) → acyl carrier protein + 1,2-dihexadec-9-enoyl-sn-glycerol 3-phosphate | cytosol | 2.3.1.51 | WP_000277767.1 or IIY_RS09520 or WP_000616577.1 or IIY_RS28550 | -
CDP-diacylglycerol synthetase (n-C16:1) | CTP + H+ + 1,2-dihexadec-9-enoyl-sn-glycerol 3-phosphate → CDP-1,2-dihexadec-9-enoylglycerol + Diphosphate | cytosol | 2.7.7.41 | WP_000813592.1 or IIY_RS19230 | -
Phosphatidylglycerol synthase (n-C16:1) | CDP-1,2-dihexadec-9-enoylglycerol + Glycerol 3-phosphate → CMP + H+ + Phosphatidylglycerophosphate (dihexadec-9-enoyl, n-C16:1) | cytosol | 2.7.8.5 | IIY_RS18915 or WP_001052967.1 | -
phosphatidylglycerol phosphate phosphatase (n-C16:1) | H2O + Phosphatidylglycerophosphate (dihexadec-9-enoyl, n-C16:1) → Phosphatidylglycerol (dihexadec-9-enoyl, n-C16:1) + phosphate | cytosol | 3.1.3.27 | WP_000665094.1 or (IIY_RS24010 or IIY_RS09845 or IIY_RS05240) | -
Phosphatidylserine syntase (n-C16:1) | CDP-1,2-dihexadec-9-enoylglycerol + L-serine → CMP + H+ + phosphatidylserine (dihexadec-9-enoyl, n-C16:1) | cytosol | 2.7.8.8 | WP_000285418.1 or WP_000483083.1 or WP_033693865.1 or IIY_RS03705 or IIY_RS05885 or IIY_RS17410 | -
Phosphatidylserine decarboxylase (n-C16:1) | H+ + phosphatidylserine (dihexadec-9-enoyl, n-C16:1) → CO2 + phosphatidylethanolamine (dihexadec-9enoyl, n-C16:1) | cytosol | 4.1.1.65 | IIY_RS21875 | -
Lysophospholipase L1 (2-acylglycerophosphotidate, n-C16:1) | 1-hexadec-9-enoyl-sn-glycerol 3-phosphate + H2O → Glycerol 3-phosphate + H+ + Hexadecenoate (n-C16:1) | cytosol | 3.1.1.5 | IIY_RS07770 or IIY_RS24000 | -
glycerol-3-phosphate acyltransferase (C18:0) | Glycerol 3-phosphate + Octadecanoyl-ACP (n-C18:0ACP) → 1-octadecanoyl-sn-glycerol 3-phosphate + acyl carrier protein | cytosol | 2.3.1.15 | (WP_016117915.1 or WP_000258974.1) or (IIY_RS19385 and IIY_RS17985) | -
stearoyl-1-acylglycerol-3-phosphate O-acyltransferase | 1-octadecanoyl-sn-glycerol 3-phosphate + Stearoyl-CoA (n-C18:0CoA) → CoA + 1,2-dioctadecanoyl-sn-glycerol 3-phosphate | cytosol | 2.3.1.51 | IIY_RS28550 or WP_000616577.1 or IIY_RS09520 or WP_000277767.1 | -
CDP-diacylglycerol synthetase (n-C18:0) | CTP + H+ + 1,2-dioctadecanoyl-sn-glycerol 3-phosphate → CDP-1,2-dioctadecanoylglycerol + Diphosphate | cytosol | 2.7.7.41 | IIY_RS19230 or WP_000813592.1 | -
Phosphatidylglycerol synthase (n-C18:0) | CDP-1,2-dioctadecanoylglycerol + Glycerol 3-phosphate → CMP + H+ + Phosphatidylglycerophosphate (dioctadecanoyl, n-C18:0) | cytosol | 2.7.8.5 | WP_001052967.1 or IIY_RS18915 | -
phosphatidylglycerol phosphate phosphatase (n-C18:0) | H2O + Phosphatidylglycerophosphate (dioctadecanoyl, n-C18:0) → Phosphatidylglycerol (dioctadecanoyl, n-C18:0) + phosphate | cytosol | 3.1.3.27 | WP_000665094.1 or (IIY_RS05240 or IIY_RS24010 or IIY_RS09845) | -
Phosphatidylserine syntase (n-C18:0) | CDP-1,2-dioctadecanoylglycerol + L-serine → CMP + H+ + phosphatidylserine (dioctadecanoyl, n-C18:0) | cytosol | 2.7.8.8 | IIY_RS03705 or WP_033693865.1 or WP_000285418.1 or WP_000483083.1 or IIY_RS05885 or IIY_RS17410 | -
Phosphatidylserine decarboxylase (n-C18:0) | H+ + phosphatidylserine (dioctadecanoyl, n-C18:0) → CO2 + phosphatidylethanolamine (dioctadecanoyl, n-C18:0) | cytosol | 4.1.1.65 | IIY_RS21875 | -
Phosphatidate phosphatase (n-C18:0) | H2O + 1,2-dioctadecanoyl-sn-glycerol 3-phosphate → 1,2-Diacyl-sn-glycerol (dioctadecanoyl, n-C18:0) + phosphate | cytosol | 3.1.3.4 | - | -
diacylglycerol kinase (n-C18:0) | 1,2-Diacyl-sn-glycerol (dioctadecanoyl, n-C18:0) + ATP → ADP + H+ + 1,2-dioctadecanoyl-sn-glycerol 3-phosphate | cytosol | 2.7.1.107 | IIY_RS21685 or WP_000977679.1 or WP_000715469.1 or WP_000085764.1 | -
1-octadecanoyl-sn-glycerol 3-phosphate O-acyltransferase (n-C18:0) | 1-octadecanoyl-sn-glycerol 3-phosphate + Octadecanoyl-ACP (n-C18:0ACP) → acyl carrier protein + 1,2-dioctadecanoyl-sn-glycerol 3-phosphate | cytosol | 2.3.1.51 | IIY_RS28550 or WP_000616577.1 or IIY_RS09520 or WP_000277767.1 | -
Lysophospholipase L1 (2-acylglycerophosphotidate, n-C18:0) | 1-octadecanoyl-sn-glycerol 3-phosphate + H2O → Glycerol 3-phosphate + H+ + octadecanoate (n-C18:0) | cytosol | 3.1.1.5 | IIY_RS07770 or IIY_RS24000 | -
glycerol-3-phosphate acyltransferase (C18:1) | Glycerol 3-phosphate + cis-octadec-11-enoyl-[acyl-carrier protein] (n-C18:1) → 1-octadec-11-enoyl-sn-glycerol 3-phosphate + acyl carrier protein | cytosol | 2.3.1.15 | (WP_016117915.1 or WP_000258974.1) or (IIY_RS17985 and IIY_RS19385) | -
1-octadec-7-enoyl-sn-glycerol 3-phosphate O-acyltransferase (n-C18:1) | 1-octadec-11-enoyl-sn-glycerol 3-phosphate + cis-octadec-11-enoyl-[acyl-carrier protein] (n-C18:1) → acyl carrier protein + 1,2-dioctadec-11-enoyl-sn-glycerol 3-phosphate | cytosol | 2.3.1.51 | IIY_RS09520 or IIY_RS28550 or WP_000616577.1 or WP_000277767.1 | -
CDP-diacylglycerol synthetase (n-C18:1) | CTP + H+ + 1,2-dioctadec-11-enoyl-sn-glycerol 3-phosphate → CDP-1,2-dioctadec-11-enoylglycerol + Diphosphate | cytosol | 2.7.7.41 | WP_000813592.1 or IIY_RS19230 | -
Phosphatidylglycerol synthase (n-C18:1) | CDP-1,2-dioctadec-11-enoylglycerol + Glycerol 3-phosphate → CMP + H+ + Phosphatidylglycerophosphate (dioctadec-11-enoyl, n-C18:1) | cytosol | 2.7.8.5 | WP_001052967.1 or IIY_RS18915 | -
phosphatidylglycerol phosphate phosphatase (n-C18:1) | H2O + Phosphatidylglycerophosphate (dioctadec-11-enoyl, n-C18:1) → Phosphatidylglycerol (dioctadec-11-enoyl, n-C18:1) + phosphate | cytosol | 3.1.3.27 | WP_000665094.1 or (IIY_RS05240 or IIY_RS09845 or IIY_RS24010) | -
Phosphatidylserine syntase (n-C18:1) | CDP-1,2-dioctadec-11-enoylglycerol + L-serine → CMP + H+ + phosphatidylserine (dioctadec-11-enoyl, n-C18:1) | cytosol | 2.7.8.8 | WP_033693865.1 or IIY_RS03705 or WP_000285418.1 or WP_000483083.1 or IIY_RS05885 or IIY_RS17410 | -
Phosphatidylserine decarboxylase (n-C18:1) | H+ + phosphatidylserine (dioctadec-11-enoyl, n-C18:1) → CO2 + phosphatidylethanolamine (dioctadec-11-enoyl, n-C18:1) | cytosol | 4.1.1.65 | IIY_RS21875 | -
Lysophospholipase L1 (2-acylglycerophosphotidate, n-C18:1) | 1-octadec-11-enoyl-sn-glycerol 3-phosphate + H2O → Glycerol 3-phosphate + H+ + octadecenoate (n-C18:1) | cytosol | 3.1.1.5 | IIY_RS07770 or IIY_RS24000 | -
anteisopentadecanoyl-glycerol-3-phosphate O-acyltransferase | fa4coa,Anteiso-C15:0 CoA Anteisopentadecanoyl-CoA + Glycerol 3-phosphate + H+ → 1-anteisopentadecanoyl-sn-glycerol 3-phosphate (12-methyl-tetradecanoyl, anteiso-C15) + CoA | cytosol | 2.3.1.15 | (WP_000258974.1 or WP_016117915.1) or (IIY_RS19385 and IIY_RS17985) | -
anteisopentadecanoyl-1-acylglycerol-3-phosphate O-acyltransferase | 1-anteisopentadecanoyl-sn-glycerol 3-phosphate (12-methyl-tetradecanoyl, anteiso-C15) + fa4coa,Anteiso-C15:0 CoA Anteisopentadecanoyl-CoA → CoA + H+ + 1,2-dianteisopentadecanoyl-sn-glycerol 3-phosphate (12-methyl-tetradecanoyl, anteiso-C15) | cytosol | 2.3.1.51 | WP_000277767.1 or IIY_RS09520 or WP_000616577.1 or IIY_RS28550 | -
anteisopentadecanoyl-phosphatidate cytidylyltransferase | CTP + H+ + 1,2-dianteisopentadecanoyl-sn-glycerol 3-phosphate (12-methyl-tetradecanoyl, anteiso-C15) → CDP-1,2-dianteisopentadecanoylglycerol (12-methyl-tetradecanoyl, anteiso-C15) + Diphosphate | cytosol | 2.7.7.41 | IIY_RS19230 or WP_000813592.1 | -
anteisopentadecanoyl-CDPdiacylglycerolsn-glycerol-3-phosphate 3-phosphatidyltransferase | CDP-1,2-dianteisopentadecanoylglycerol (12-methyl-tetradecanoyl, anteiso-C15) + Glycerol 3-phosphate → CMP + H+ + Phosphatidylglycerophosphate (12-methyl-tetradecanoyl, anteiso-C15) | cytosol | 2.7.8.5 | WP_001052967.1 or IIY_RS18915 | -
anteisopentadecanoyl-Phosphatidylglycerophosphate phosphohydrolase | H2O + Phosphatidylglycerophosphate (12-methyl-tetradecanoyl, anteiso-C15) → Phosphatidylglycerol (12-methyl-tetradecanoyl, anteiso-C15) + phosphate | cytosol | 3.1.3.27 | WP_000665094.1 or (IIY_RS05240 or IIY_RS09845 or IIY_RS24010) | -
anteisopentadecanoyl-CDPdiacylglycerol-serine O-phosphatidyltransferase | CDP-1,2-dianteisopentadecanoylglycerol (12-methyl-tetradecanoyl, anteiso-C15) + L-serine → CMP + H+ + Phosphatidylserine (12-methyl-tetradecanoyl, anteiso-C15) | cytosol | 2.7.8.8 | IIY_RS05885 or IIY_RS17410 or IIY_RS03705 or WP_033693865.1 or WP_000483083.1 or WP_000285418.1 | -
anteisopentadecanoyl-phosphatidylserine decarboxylase | H+ + Phosphatidylserine (12-methyl-tetradecanoyl, anteiso-C15) → CO2 + Phosphatidylethanolamine (12-methyl-tetradecanoyl, anteiso-C15) | cytosol | 4.1.1.65 | IIY_RS21875 | -
anteisoheptadecanoyl-glycerol-3-phosphate O-acyltransferase | fa12coa,Anteiso-C17:0 CoA Anteisoheptadecanoyl-CoA + Glycerol 3-phosphate → 1-anteisoheptadecanoyl-sn-glycerol 3-phosphate (14-methyl-hexadecanoyl, anteiso-C17) + CoA | cytosol | 2.3.1.15 | (WP_016117915.1 or WP_000258974.1) or (IIY_RS19385 and IIY_RS17985) | -
anteisoheptadecanoyl-1-acylglycerol-3-phosphate O-acyltransferase | 1-anteisoheptadecanoyl-sn-glycerol 3-phosphate (14-methyl-hexadecanoyl, anteiso-C17) + fa12coa,Anteiso-C17:0 CoA Anteisoheptadecanoyl-CoA → CoA + 1,2-dianteisoheptadecanoyl-sn-glycerol 3-phosphate (14-methyl-hexadecanoyl, anteiso-C17) | cytosol | 2.3.1.51 | WP_000277767.1 or IIY_RS09520 or IIY_RS28550 or WP_000616577.1 | -
anteisoheptadecanoyl-phosphatidate cytidylyltransferase | CTP + H+ + 1,2-dianteisoheptadecanoyl-sn-glycerol 3-phosphate (14-methyl-hexadecanoyl, anteiso-C17) → CDP-1,2-dianteisoheptadecanoylglycerol (14-methyl-hexadecanoyl, anteiso-C17) + Diphosphate | cytosol | 2.7.7.41 | WP_000813592.1 or IIY_RS19230 | -
anteisoheptadecanoyl-CDPdiacylglycerolsn-glycerol-3-phosphate 3-phosphatidyltransferase | CDP-1,2-dianteisoheptadecanoylglycerol (14-methyl-hexadecanoyl, anteiso-C17) + Glycerol 3-phosphate → CMP + H+ + Phosphatidylglycerophosphate (14-methyl-hexadecanoyl, anteiso-C17) | cytosol | 2.7.8.5 | IIY_RS18915 or WP_001052967.1 | -
anteisoheptadecanoyl-Phosphatidylglycerophosphate phosphohydrolase | H2O + Phosphatidylglycerophosphate (14-methyl-hexadecanoyl, anteiso-C17) → Phosphatidylglycerol (14-methyl-hexadecanoyl, anteiso-C17) + phosphate | cytosol | 3.1.3.27 | WP_000665094.1 or (IIY_RS24010 or IIY_RS09845 or IIY_RS05240) | -
anteisoheptadecanoyl-CDPdiacylglycerol-serine O-phosphatidyltransferase | CDP-1,2-dianteisoheptadecanoylglycerol (14-methyl-hexadecanoyl, anteiso-C17) + L-serine → CMP + H+ + Phosphatidylserine (14-methyl-hexadecanoyl, anteiso-C17) | cytosol | 2.7.8.8 | IIY_RS17410 or IIY_RS05885 or IIY_RS03705 or WP_033693865.1 or WP_000483083.1 or WP_000285418.1 | -
anteisoheptadecanoyl-phosphatidylserine decarboxylase | H+ + Phosphatidylserine (14-methyl-hexadecanoyl, anteiso-C17) → CO2 + Phosphatidylethanolamine (14-methyl-hexadecanoyl, anteiso-C17) | cytosol | 4.1.1.65 | IIY_RS21875 | -
anteisoheptadecanoyl-phosphatidic acid phosphatase | H2O + 1,2-dianteisoheptadecanoyl-sn-glycerol 3-phosphate (14-methyl-hexadecanoyl, anteiso-C17) → 1,2-Dianteisoheptadecanoyl-sn-glycerol + phosphate | cytosol | 3.1.3.4 | - | -
anteisoheptadecanoyl-UDP-glucosyltransferase (monoglucosyl) | 1,2-Dianteisoheptadecanoyl-sn-glycerol + UDPglucose ⇌ H+ + Monoglucosyl-1,2 dianteisoheptadecanoylglycerol + UDP | cytosol | - | IIY_RS00975 | -
anteisoheptadecanoyl-UDP-glucosyltransferase (diglucosyl) | Monoglucosyl-1,2 dianteisoheptadecanoylglycerol + UDPglucose ⇌ Diglucosyl-1,2 dianteisoheptadecanoylglycerol + H+ + UDP | cytosol | - | IIY_RS00975 | -
anteisoheptadecanoyl-Diacylglycerol kinase | 1,2-Dianteisoheptadecanoyl-sn-glycerol + ATP → ADP + H+ + 1,2-dianteisoheptadecanoyl-sn-glycerol 3-phosphate (14-methyl-hexadecanoyl, anteiso-C17) | cytosol | 2.7.1.107 | IIY_RS21685 or WP_000977679.1 or WP_000715469.1 or WP_000085764.1 | -

Subsystem: Glycerophospholipid metabolism